Xenobiotics metabolism in Escherichia coli KTE150
Subsystem of AGORA2 Escherichia coli KTE150, a genome-scale metabolic model of Escherichia coli KTE150, version 2.01. It holds 36 reactions and 43 genes.

reaction | equation | compartment | EC | gene rule | PMID
AMMCL: 2-Aryl-2-methylmalonate carboxy-lyase | 2-Aryl-2-methylmalonate + H+ ⇌ 2-Arylpropionate + CO2 | cytosol | - | WK9_RS10765 or WP_001579644.1 | -
APOR: alcophosphamide:NAD+ oxidoreductase | Aldophosphamide + H+ + NADH ⇌ Alcophosphamide + NAD+ | cytosol | - | WP_001524289.1 or WK9_RS15010 or WK9_RS18845 or WK9_RS16130 or WP_001314371.1 or WK9_RS04715 or WK9_RS20850 or WP_001058802.1 or WK9_RS00985 | -
CBZALDDH: 2-carboxybenzaldehyde dehydrogenase | H2O + NAD+ + o-Formylbenzoic acid ⇌ 2 H+ + NADH + Phthalate | cytosol | - | WP_001289165.1 or WP_000799949.1 or WK9_RS05555 | -
CHAOR: Cyclohexylamine:oxygen oxidoreductase (deaminating) | Cyclohexylamine + H2O + O2 → Cyclohexanone + Hydrogen peroxide + Ammonium | cytosol | - | WP_001094476.1 or WK9_RS09795 | -
CIAH: cyclic-imide amidohydrolase (decyclicizing) | H2O + 2,5-Pyrroledione ⇌ H+ + Maleamate | cytosol | - | WP_001525573.1 | -
CLPOR: cis-3-Chloro-2-propene-1-ol:NAD+ oxidoreductase | cis-3-Chloro-2-propene-1-ol + NAD+ ⇌ cis-3-Chloroallyl aldehyde + H+ + NADH | cytosol | - | WK9_RS20850 or WK9_RS04715 or WK9_RS16130 or WP_001314371.1 or WP_001524289.1 or WK9_RS18845 or WK9_RS15010 or WK9_RS00985 or WP_001058802.1 | -
CSPRNAH: Cephalosporin-C acetylhdrolase | Cephalosporin C + H2O ⇌ Acetate + Deacetylcephalosporin C + H+ | cytosol | - | WP_001296602.1 or WP_001525657.1 | -
DCAMT: Malonyl-CoA:3,4-dichloroaniline N-malonyltransferase | 3,4-Dichloroaniline + Malonyl-CoA ⇌ N-(3,4-Dichlorophenyl)-malonamate + CoA | cytosol | - | WP_000187881.1 or WK9_RS15080 | -
DCMTHCL: Dichloromethane chloride-lyase (chloride-hydrolysing) | Dichloromethane + H2O ⇌ 2 Hydrochloric Acid + formaldehyde | cytosol | - | WK9_RS07340 or WK9_RS03510 or WP_000281691.1 | -
FALDOR: formaldehyde:NAD+ oxidoreductase (mycothiol-formylating) | formaldehyde + Mycothiol + NAD+ ⇌ H+ + NADH + S-Formylmycothiol | cytosol | - | WK9_RS05555 or WP_000799949.1 or WP_001289165.1 | -
DHFUAH: 5,6-dihydro-5-fluorouracil amidohydrolase | 5,6-Dihydro-5-fluorouracil + H2O ⇌ alpha-Fluoro-beta-ureidopropionic acid + H+ | cytosol | - | WK9_RS01590 | -
DOFCAH: 5-deoxy-5-fluorocytidine aminohydrolase | 5-Deoxy-5-fluorocytidine + H2O + H+ ⇌ 5-Deoxy-5-fluorouridine + Ammonium | cytosol | - | WK9_RS19410 | -
FASPIH: N-Formimino-L-aspartate iminohydrolase | H2O + N-Formimino-L-aspartate ⇌ N-Formyl-L-aspartate + Ammonium | cytosol | - | WK9_RS19815 | -
FDOUPT: ATP:5-fluorodeoxyuridine 5-phosphotransferase | 5-Fluorodeoxyuridine + ATP ⇌ 5-Fluorodeoxyuridine monophosphate + ADP | cytosol | - | WP_001173651.1 | -
FUDNPT: ATP:5-fluorouridine 5-phosphotransferase | 5-Fluorouridine + ATP ⇌ 5-Fluorouridine monophosphate + ADP | cytosol | - | WK9_RS08815 or WP_000808363.1 | -
FUMNPRT: 5-fluorouridine monophosphate:diphosphate phospho-alpha-D-ribosyl-transferase | 5-Fluorouracil + H+ + 5-Phospho-alpha-D-ribose 1-diphosphate ⇌ 5-Fluorouridine monophosphate + Diphosphate | cytosol | - | WK9_RS11040 or WP_000334228.1 | -
GEMPPT: ATP:guanidinoethyyl-methyl-phosphate phosphotransferase | ATP + Guanidinoethyl methyl phosphate ⇌ ADP + H+ + N-Phosphoguanidinoethyl methyl phosphate | cytosol | - | WP_001296288.1 or WK9_RS10245 | -
HBZLFCL: 4-Hydroxybenzoylformate carboxy-lyase | 4-Hydroxybenzoylformate + H+ ⇌ 4-Hydroxybenzaldehyde (iJN746) + CO2 | cytosol | - | WK9_RS0123710 | -
HMR_7038: Trichloroethanol:NAD+ Oxidoreductase | Chloral Hydrate + H+ + NADH → Trichloroethanol + H2O + NAD+ | cytosol | 1.1.1.1 | WK9_RS20850 or WK9_RS04715 or WK9_RS16130 or WP_001314371.1 or WP_001524289.1 or WK9_RS18845 or WK9_RS15010 or WK9_RS00985 or WP_001058802.1 | -
HMSALDOR: 4-Hydroxymethylsalicylaldehyde: NAD+ Oxidoreductase | 2-Hydroxy-4-hydroxymethyl-benzaldehyde + H2O + NAD+ ⇌ 4-Hydroxymethylsalicylate + 2 H+ + NADH | cytosol | - | WK9_RS05555 or WP_000799949.1 or WP_001289165.1 | -
HNALDOR: 1-Hydroxy-2-naphthaldehyde: NAD+ Oxidoreductase | 1-Hydroxy-2-naphthaldehyde + H2O + NAD+ ⇌ 1-Hydroxy-2-naphthoate + 2 H+ + NADH | cytosol | - | WP_001289165.1 or WP_000799949.1 or WK9_RS05555 | -
HOCHCCOAH: 2-hydroxy-6-oxocyclohexane-1-carbonyl-CoA hydrolase (decyclizing) | 6-Oxo-2-hydroxycyclohexane-1-carboxyl-CoA + H2O ⇌ 3-Hydroxypimelyl-CoA + H+ | cytosol | - | WK9_RS20545 or WP_000425448.1 or WK9_RS11815 | -
HPTHOOR: 4-hydroxy-5-phenyltetrahydro-1,3-oxazin-2-one:NAD+ oxidoreductase | 4-Hydroxy-5-phenyltetrahydro-1,3-oxazin-2-one + NAD+ ⇌ 5-Phenyl-1,3-oxazinane-2,4-dione + H+ + NADH | cytosol | - | WP_001058802.1 or WK9_RS00985 or WK9_RS04715 or WK9_RS20850 or WP_001524289.1 or WK9_RS18845 or WK9_RS15010 or WK9_RS16130 or WP_001314371.1 | -
IPBET: 3-Isopropylbut-3-enoyl-CoA thioesterase | 3-Isopropylbut-3-enoyl-CoA + H2O ⇌ 3-Isopropylbut-3-enoic acid + CoA + 2 H+ | cytosol | - | WP_000425448.1 or WK9_RS20545 or WK9_RS11815 | -
KCHCCOAH: 2-Ketocyclohexane-1-carboxyl-CoA Hydrolase | 2-Oxocyclohexane-1-carbonyl-CoA + H2O ⇌ 2 H+ + Pimeloyl-CoA | cytosol | - | WK9_RS20545 or WP_000425448.1 or WK9_RS11815 | -
MDOCPPT: ATP:5-methyldeoxycytidine-5-phosphate phosphotransferase | ATP + Deoxy-5-methylcytidylate ⇌ 5-Methyldeoxycytidine diphosphate + ADP | cytosol | - | WP_000224573.1 | -
MSALDOR: 3-Methylsalicylaldehyde: NAD+ Oxidoreductase | H2O + 2-Hydroxy-3-methylbenzaldehyde + NAD+ ⇌ 3-Methylsalicylate + 2 H+ + NADH | cytosol | - | WK9_RS05555 or WP_000799949.1 or WP_001289165.1 | -
NPTHALDOR: 1-Naphthaldehyde: NAD+ Oxidoreductase | 1-Naphthaldehyde + H2O + NAD+ ⇌ alpha-Naphthoic acid + 2 H+ + NADH | cytosol | - | WK9_RS05555 or WP_000799949.1 or WP_001289165.1 | -
NPTHLTOR: 2-Naphthaldehyde: NAD+ Oxidoreductase | 2-Naphthaldehyde + H2O + NAD+ ⇌ beta-Naphthoic acid + 2 H+ + NADH | cytosol | - | WP_001289165.1 or WP_000799949.1 or WK9_RS05555 | -
PCNH: Penicillin hydrolase | H2O + Penicillin ⇌ H+ + Penicilloic acid | cytosol | - | WK9_RS01590 | -
PENTAMH: Pentanamide amidohydrolase | H2O + Pentanamide ⇌ Valeric Acid + Ammonium | cytosol | - | WP_001524302.1 | -
PNCLNH: Penicillin G Hydrolase | H2O + Penicillin G → Benzylpenicilloic acid + H+ | cytosol | - | WK9_RS01590 | -
PPDMCOR: 2-phenyl-1,3-propanediol monocarbamate:NAD+ oxidoreductase | 2-Phenyl-1,3-propanediol monocarbamate + NAD+ ⇌ 3-Carbamoyl-2-phenylpropionaldehyde + H+ + NADH | cytosol | - | WP_001058802.1 or WK9_RS00985 or WK9_RS04715 or WK9_RS20850 or WK9_RS18845 or WK9_RS15010 or WP_001524289.1 or WP_001314371.1 or WK9_RS16130 | -
TCLPOR: trans-3-Chloro-2-propene-1-ol:NAD+ oxidoreductase | NAD+ + trans-3-Chloro-2-propene-1-ol ⇌ H+ + NADH + trans-3-Chloroallyl aldehyde | cytosol | - | WK9_RS04715 or WK9_RS20850 or WK9_RS15010 or WK9_RS18845 or WP_001524289.1 or WK9_RS16130 or WP_001314371.1 or WP_001058802.1 or WK9_RS00985 | -
TIMNPOR: 6-thioinosine 5-monophosphate:NAD+ oxidoreductase | 6-Thioinosine 5-monophosphate + H2O + NAD+ ⇌ 6-Thioxanthine 5-monophosphate + H+ + NADH | cytosol | - | WP_001296289.1 | -
VMCNPT: ATP:viomycin O-phosphotransferase | ATP + Viomycin ⇌ ADP + H+ + O-Phosphoviomycin | cytosol | - | WK9_RS02245 or WP_000002907.1 | -

Genes: WK9_RS10765, WP_001579644.1, WP_001524289.1, WK9_RS15010, WK9_RS18845, WK9_RS16130, WP_001314371.1, WK9_RS04715, WK9_RS20850, WP_001058802.1, WK9_RS00985, WP_001289165.1, WP_000799949.1, WK9_RS05555, WP_001094476.1, WK9_RS09795, WP_001525573.1, WP_001296602.1, WP_001525657.1, WP_000187881.1, WK9_RS15080, WK9_RS07340, WK9_RS03510, WP_000281691.1, WK9_RS01590, WK9_RS19410, WK9_RS19815, WP_001173651.1, WK9_RS08815, WP_000808363.1, WK9_RS11040, WP_000334228.1, WP_001296288.1, WK9_RS10245, WK9_RS0123710, WK9_RS20545, WP_000425448.1, WK9_RS11815, WP_000224573.1, WP_001524302.1, WP_001296289.1, WK9_RS02245, WP_000002907.1